# Biosynthesis of cofactors - Pelosinus sp. UFO1 (part 2 of 2)
KEGG pathway puf01240
Organism: Pelosinus sp. UFO1 (Prokaryotes > Bacteria > other Bacillota > Pelosinus)
Genes are placed on KEGG's reference pathway by orthology. The organism may not use every step.

## Thiamine biosynthesis, prokaryotes, AIR (+ DXP/tyrosine) => TMP/TPP (module M00127, partly present)
Step 6: New starting compound: Aminoimidazole ribotide => 4-Amino-2-methyl-5-(phosphooxymethyl)pyrimidine. Aminoimidazole ribotide + S-Adenosyl-L-methionine <=> 4-Amino-2-methyl-5-(phosphooxymethyl)pyrimidine + 5'-Deoxyadenosine + L-Methionine + Formate + CO (R03472, EC 4.1.99.17). Catalysed by phosphomethylpyrimidine synthase: UFO1_1307.
Step 7: 4-Amino-2-methyl-5-(phosphooxymethyl)pyrimidine => 4-Amino-5-hydroxymethyl-2-methylpyrimidine diphosphate. ATP + 4-Amino-2-methyl-5-(phosphooxymethyl)pyrimidine <=> ADP + 4-Amino-5-hydroxymethyl-2-methylpyrimidine diphosphate (R04509, EC 2.7.4.7). Catalysed by hydroxymethylpyrimidine/phosphomethylpyrimidine kinase: UFO1_3220.
Step 8: 4-Amino-5-hydroxymethyl-2-methylpyrimidine diphosphate + 2-(2-Carboxy-4-methylthiazol-5-yl)ethyl phosphate => Thiamin monophosphate. 4-Amino-5-hydroxymethyl-2-methylpyrimidine diphosphate + 2-(2-Carboxy-4-methylthiazol-5-yl)ethyl phosphate <=> Thiamin monophosphate + Diphosphate + CO2 (R10712, EC 2.5.1.3). Catalysed by thiamine-phosphate pyrophosphorylase: UFO1_1306, UFO1_3217.
Step 9: Thiamin monophosphate => Thiamin diphosphate. ATP + Thiamin monophosphate <=> ADP + Thiamin diphosphate (R00617, EC 2.7.4.16). Catalysed by thiamine-monophosphate kinase: UFO1_1276.

## Heme biosynthesis, plants and bacteria, glutamate => heme (module M00121, partly present)
Step 1: L-Glutamate => L-Glutamyl-tRNA(Glu). tRNA(Glu) + L-Glutamate + ATP <=> L-Glutamyl-tRNA(Glu) + Diphosphate + AMP (R05578, EC 6.1.1.24). Catalysed by nondiscriminating glutamyl-tRNA synthetase: UFO1_0540.
Step 2: L-Glutamyl-tRNA(Glu) => (S)-4-Amino-5-oxopentanoate. L-Glutamyl-tRNA(Glu) + NADPH + H+ <=> (S)-4-Amino-5-oxopentanoate + tRNA(Glu) + NADP+ (R04109, EC 1.2.1.70). Catalysed by glutamyl-tRNA reductase: UFO1_0016.
Step 3: (S)-4-Amino-5-oxopentanoate => 5-Aminolevulinate. 5-Aminolevulinate <=> (S)-4-Amino-5-oxopentanoate (R02272, EC 5.4.3.8). Catalysed by glutamate-1-semialdehyde 2,1-aminomutase: UFO1_0020.
Step 4: 5-Aminolevulinate => Porphobilinogen. 2 5-Aminolevulinate <=> Porphobilinogen + 2 H2O (R00036, EC 4.2.1.24). Catalysed by porphobilinogen synthase: UFO1_0019.
Step 5: Porphobilinogen => Hydroxymethylbilane. 4 Porphobilinogen + H2O <=> Hydroxymethylbilane + 4 Ammonia (R00084, EC 2.5.1.61). Catalysed by hydroxymethylbilane synthase: UFO1_0017.
Step 6: Hydroxymethylbilane => Uroporphyrinogen III. Hydroxymethylbilane <=> Uroporphyrinogen III + H2O (R03165, EC 4.2.1.75). Catalysed by uroporphyrinogen III methyltransferase / synthase: UFO1_0018.
Step 7: Uroporphyrinogen III => Coproporphyrinogen III. Uroporphyrinogen III <=> Coproporphyrinogen III + 4 CO2 (R03197, EC 4.1.1.37). Catalysed by uroporphyrinogen decarboxylase: UFO1_2826.
Step 8: Coproporphyrinogen III => Protoporphyrinogen IX. Reaction R03220 or R06895. No gene is listed for this step.
Step 9: Protoporphyrinogen IX => Protoporphyrin. Reaction R03222 or R09489 or R12605. No gene is listed for this step.
Step 10: Protoporphyrin => Heme. Reaction R00310. No gene is listed for this step.

## Cobalamin biosynthesis, aerobic, uroporphyrinogen III => precorrin 2 => cobyrinate a,c-diamide (module M00925, partly present)
Step 1: Uroporphyrinogen III => Precorrin 2. Reaction R03194 (UFO1_0018), as in step 1 of module M00924.
Step 2: Precorrin 2 => Precorrin 3A. S-Adenosyl-L-methionine + Precorrin 2 <=> S-Adenosyl-L-homocysteine + Precorrin 3A + H+ (R03948, EC 2.1.1.130). Catalysed by precorrin-2/cobalt-factor-2 C20-methyltransferase: UFO1_1018.
Step 3: Precorrin 3A => Precorrin 3B. Reaction R05217. No gene is listed for this step.
Step 4: Precorrin 3B => Precorrin 4. S-Adenosyl-L-methionine + Precorrin 3B <=> S-Adenosyl-L-homocysteine + Precorrin 4 (R05180, EC 2.1.1.131). Catalysed by precorrin-3B C17-methyltransferase / cobalt-factor III methyltransferase: UFO1_2216.
Step 5: Precorrin 4 => Precorrin 5. S-Adenosyl-L-methionine + Precorrin 4 <=> S-Adenosyl-L-homocysteine + Precorrin 5 (R05181, EC 2.1.1.133). Catalysed by precorrin-4/cobalt-precorrin-4 C11-methyltransferase: UFO1_2218.
Step 6: Precorrin 5 => Precorrin 6X. Reaction R05219. No gene is listed for this step.
Step 7: Precorrin 6X => Precorrin 6Y. Precorrin 6Y + NADP+ <=> Precorrin 6X + NADPH + H+ (R05150, EC 1.3.1.54). Catalysed by precorrin-6A/cobalt-precorrin-6A reductase: UFO1_2215.
Step 8: Precorrin 6Y => Precorrin 8X. Reaction R05149. No gene is listed for this step.
Step 9: Precorrin 8X <=> Hydrogenobyrinate (R05177, EC 5.4.99.61). Catalysed by precorrin-8X/cobalt-precorrin-8 methylmutase: UFO1_2214.
Step 10: Hydrogenobyrinate => Hydrogenobyrinate a,c diamide. Hydrogenobyrinate + 2 L-Glutamine + 2 ATP + 2 H2O <=> Hydrogenobyrinate a,c diamide + 2 Orthophosphate + 2 L-Glutamate + 2 ADP (R05224, EC 6.3.5.9). Catalysed by cobyrinic acid a,c-diamide synthase: UFO1_2213.
Step 11: Hydrogenobyrinate a,c diamide => Cob(II)yrinate a,c diamide. Reaction R05227. No gene is listed for this step.

## De novo pyrimidine biosynthesis, glutamine (+ PRPP) => UMP (module M00051, partly present)
Step 1: L-Glutamine => Carbamoyl phosphate. 2 ATP + L-Glutamine + HCO3- + H2O <=> 2 ADP + Orthophosphate + L-Glutamate + Carbamoyl phosphate (R00575, EC 6.3.5.5). Catalysed by carbamoyl-phosphate synthase large subunit: UFO1_1604; carbamoyl-phosphate synthase small subunit: UFO1_1603.
Step 2: Carbamoyl phosphate => N-Carbamoyl-L-aspartate. Carbamoyl phosphate + L-Aspartate <=> Orthophosphate + N-Carbamoyl-L-aspartate (R01397, EC 2.1.3.2). Catalysed by aspartate carbamoyltransferase catalytic subunit: UFO1_1601.
Step 3: N-Carbamoyl-L-aspartate => (S)-Dihydroorotate. (S)-Dihydroorotate + H2O <=> N-Carbamoyl-L-aspartate (R01993, EC 3.5.2.3). Catalysed by dihydroorotase: UFO1_1602, UFO1_3211.
Step 4: (S)-Dihydroorotate => Orotate. (S)-Dihydroorotate + NAD+ <=> Orotate + H+ + NADH (R01869, EC 1.3.1.14). Catalysed by dihydroorotate dehydrogenase electron transfer subunit: UFO1_1605; dihydroorotate dehydrogenase (NAD+) catalytic subunit: UFO1_1606.
Step 5: Orotate + 5-Phospho-alpha-D-ribose 1-diphosphate => Orotidine 5'-phosphate. Orotidine 5'-phosphate + Diphosphate <=> Orotate + 5-Phospho-alpha-D-ribose 1-diphosphate (R01870, EC 2.4.2.10). Catalysed by orotate phosphoribosyltransferase: UFO1_1608.
Step 6: Orotidine 5'-phosphate => UMP. Orotidine 5'-phosphate <=> UMP + CO2 (R00965, EC 4.1.1.23). Catalysed by orotidine-5'-phosphate decarboxylase: UFO1_1607.

## Pantothenate biosynthesis, valine/L-aspartate => pantothenate (module M00119, partly present)
Step 1: L-Valine <=> 3-Methyl-2-oxobutanoic acid. L-Valine + 2-Oxoglutarate <=> 3-Methyl-2-oxobutanoic acid + L-Glutamate (R01214, EC 2.6.1.42). Catalysed by branched-chain amino acid aminotransferase: UFO1_0621, UFO1_4578.
Step 2: 3-Methyl-2-oxobutanoic acid => 2-Dehydropantoate. 5,10-Methylenetetrahydrofolate + 3-Methyl-2-oxobutanoic acid + H2O <=> Tetrahydrofolate + 2-Dehydropantoate (R01226, EC 2.1.2.11). Catalysed by 3-methyl-2-oxobutanoate hydroxymethyltransferase: UFO1_0438.
Step 3: 2-Dehydropantoate => (R)-Pantoate. Reaction R02472. No gene is listed for this step.
Step 4: New starting compound: L-Aspartate => beta-Alanine. L-Aspartate <=> beta-Alanine + CO2 (R00489, EC 4.1.1.11). Catalysed by aspartate 1-decarboxylase: UFO1_0440.
Step 5: (R)-Pantoate + beta-Alanine => Pantothenate. ATP + (R)-Pantoate + beta-Alanine <=> AMP + Diphosphate + Pantothenate (R02473, EC 6.3.2.1). Catalysed by pantoate--beta-alanine ligase: UFO1_0439.

## Pyridoxal phosphate biosynthesis, erythrose-4P => pyridoxal-P (module M00124, partly present)
Step 1: D-Erythrose 4-phosphate <=> 4-Phospho-D-erythronate. Reaction R01825. No gene is listed for this step.
Step 2: 4-Phospho-D-erythronate <=> 2-Oxo-3-hydroxy-4-phosphobutanoate. Reaction R04210. No gene is listed for this step.
Step 3: 2-Oxo-3-hydroxy-4-phosphobutanoate <=> O-Phospho-4-hydroxy-L-threonine. O-Phospho-4-hydroxy-L-threonine + 2-Oxoglutarate <=> 2-Oxo-3-hydroxy-4-phosphobutanoate + L-Glutamate (R05085, EC 2.6.1.52). Catalysed by phosphoserine aminotransferase: UFO1_4364.
Step 4: O-Phospho-4-hydroxy-L-threonine => 2-Amino-3-oxo-4-phosphonooxybutyrate. O-Phospho-4-hydroxy-L-threonine + NAD+ <=> 2-Amino-3-oxo-4-phosphonooxybutyrate + NADH + H+ (R05681, EC 1.1.1.262). Catalysed by 4-hydroxythreonine-4-phosphate dehydrogenase: UFO1_0094.
Step 5: 2-Amino-3-oxo-4-phosphonooxybutyrate => 3-Amino-2-oxopropyl phosphate. 2-Amino-3-oxo-4-phosphonooxybutyrate <=> 3-Amino-2-oxopropyl phosphate + CO2 (R07406, EC 1.1.1.262). Catalysed by 4-hydroxythreonine-4-phosphate dehydrogenase: UFO1_0094.
Step 6: 3-Amino-2-oxopropyl phosphate => Pyridoxine phosphate. Reaction R05838. No gene is listed for this step.
Step 7: Pyridoxine phosphate => Pyridoxal phosphate. Pyridoxine phosphate + Oxygen <=> Hydrogen peroxide + Pyridoxal phosphate (R00278, EC 1.4.3.5). Catalysed by pyridoxamine 5'-phosphate oxidase: UFO1_2854.

## Biotin biosynthesis, BioW pathway, pimelate => pimeloyl-CoA => biotin (module M00577, partly present)
Step 1: Pimelate => Pimeloyl-CoA. ATP + Pimelate + CoA <=> AMP + Diphosphate + Pimeloyl-CoA (R03209, EC 6.2.1.14). Catalysed by 6-carboxyhexanoate--CoA ligase: UFO1_4053.
Step 2: Pimeloyl-CoA => 8-Amino-7-oxononanoate. Reaction R03210. No gene is listed for this step.
Step 3: 8-Amino-7-oxononanoate => 7,8-Diaminononanoate. S-Adenosyl-L-methionine + 8-Amino-7-oxononanoate <=> S-Adenosyl-4-methylthio-2-oxobutanoate + 7,8-Diaminononanoate (R03231, EC 2.6.1.62). Catalysed by adenosylmethionine---8-amino-7-oxononanoate aminotransferase: UFO1_4050.
Step 4: 7,8-Diaminononanoate => Dethiobiotin. ATP + 7,8-Diaminononanoate + CO2 <=> ADP + Orthophosphate + Dethiobiotin (R03182, EC 6.3.3.3). Catalysed by dethiobiotin synthetase: UFO1_4051.
Step 5: Dethiobiotin => Biotin. Dethiobiotin + Sulfur donor + 2 S-Adenosyl-L-methionine + 2 e- + 2 H+ <=> Biotin + 2 L-Methionine + 2 5'-Deoxyadenosine (R01078, EC 2.8.1.6). Catalysed by biotin synthase: UFO1_0381, UFO1_0382, UFO1_1251.

## Menaquinone biosynthesis, modified futalosine pathway (module M00931, partly present)
Step 1: Chorismate => 3-[(1-Carboxyvinyl)oxy]benzoate. Chorismate <=> 3-[(1-Carboxyvinyl)oxy]benzoate + H2O (R10666, EC 4.2.1.151). Catalysed by chorismate dehydratase: UFO1_1287.
Step 2: 3-[(1-Carboxyvinyl)oxy]benzoate => 6-Amino-6-deoxyfutalosine. S-Adenosyl-L-methionine + 3-[(1-Carboxyvinyl)oxy]benzoate + H2O <=> 6-Amino-6-deoxyfutalosine + L-Methionine + HCO3- (R10667, EC 2.5.1.120). Catalysed by aminodeoxyfutalosine synthase: UFO1_1286, UFO1_4449.
Step 3: 6-Amino-6-deoxyfutalosine => Dehypoxanthine futalosine. Reaction R10668. No gene is listed for this step.
Step 4: Dehypoxanthine futalosine => Cyclic dehypoxanthine futalosine. Dehypoxanthine futalosine + S-Adenosyl-L-methionine <=> Cyclic dehypoxanthine futalosine + 5'-Deoxyadenosine + L-Methionine (R08588, EC 1.21.98.1). Catalysed by cyclic dehypoxanthinyl futalosine synthase: UFO1_1288.
Step 5: Cyclic dehypoxanthine futalosine => 1,4-Dihydroxy-6-naphthoate. Reaction R08589. No gene is listed for this step.

## Further reactions
* 1,4-Dihydroxy-2-naphthoate + all-trans-Polyprenyl diphosphate => Demethylmenaquinol. all-trans-Polyprenyl diphosphate + 1,4-Dihydroxy-2-naphthoate <=> Demethylmenaquinol + Diphosphate + CO2 (R10757, EC 2.5.1.74). Catalysed by 1,4-dihydroxy-2-naphthoate polyprenyltransferase: UFO1_3254.
* Demethylmenaquinol => Menaquinol. Demethylmenaquinol + S-Adenosyl-L-methionine <=> Menaquinol + S-Adenosyl-L-homocysteine (R09736, EC 2.1.1.163). Catalysed by demethylmenaquinone methyltransferase / 2-methoxy-6-polyprenyl-1,4-benzoquinol methylase: UFO1_4736.
* 4-Hydroxybenzoate + all-trans-Polyprenyl diphosphate => 4-Hydroxy-3-polyprenylbenzoate. all-trans-Polyprenyl diphosphate + 4-Hydroxybenzoate <=> 4-Hydroxy-3-polyprenylbenzoate + Diphosphate (R05000, EC 2.5.1.39). Catalysed by 4-hydroxybenzoate polyprenyltransferase: UFO1_3019.
* 4-Hydroxy-3-polyprenylbenzoate => 2-Polyprenylphenol. 2-Polyprenylphenol + CO2 <=> 4-Hydroxy-3-polyprenylbenzoate (R04985, EC 4.1.1.98). Catalysed by 4-hydroxy-3-polyprenylbenzoate decarboxylase: UFO1_3020; flavin prenyltransferase: UFO1_2088.
* 2-Methoxy-6-all-trans-polyprenyl-1,4-benzoquinol => 5-Methoxy-2-methyl-3-(all-trans-polyprenyl)benzene-1,4-diol. S-Adenosyl-L-methionine + 2-Methoxy-6-all-trans-polyprenyl-1,4-benzoquinol <=> S-Adenosyl-L-homocysteine + 5-Methoxy-2-methyl-3-(all-trans-polyprenyl)benzene-1,4-diol (R09737, EC 2.1.1.201). Catalysed by demethylmenaquinone methyltransferase / 2-methoxy-6-polyprenyl-1,4-benzoquinol methylase: UFO1_4736.
* D-Fructose 6-phosphate => D-Mannose 6-phosphate. D-Mannose 6-phosphate <=> D-Fructose 6-phosphate (R00772, EC 5.3.1.8). Catalysed by mannose-6-phosphate isomerase: UFO1_3954.
* D-Mannose 1-phosphate => GDP-mannose. GTP + D-Mannose 1-phosphate <=> Diphosphate + GDP-mannose (R00885, EC 2.7.7.13). Catalysed by mannose-1-phosphate guanylyltransferase: UFO1_1096, UFO1_3705.
* D-Glucose 1-phosphate => UDP-glucose. UTP + D-Glucose 1-phosphate <=> Diphosphate + UDP-glucose (R00289, EC 2.7.7.9). Catalysed by UTP--glucose-1-phosphate uridylyltransferase: UFO1_4139.
* UDP-glucose => UDP-glucuronate. UDP-glucose + H2O + 2 NAD+ <=> UDP-glucuronate + 2 NADH + 2 H+ (R00286, EC 1.1.1.22). Catalysed by UDPglucose 6-dehydrogenase: UFO1_2907, UFO1_4147.
* D-Glucuronate => L-Gulonate. L-Gulonate + NADP+ <=> D-Glucuronate + NADPH + H+ (R01481, EC 1.1.1.2). Catalysed by alcohol dehydrogenase (NADP+): UFO1_2988.
* Thiamin monophosphate => Thiamine. Thiamin monophosphate + H2O <=> Thiamine + Orthophosphate (R02135, EC 3.1.3.1). Catalysed by alkaline phosphatase: UFO1_1405.
* Thiamine => Thiamin diphosphate. ATP + Thiamine <=> AMP + Thiamin diphosphate (R00619, EC 2.7.6.2). Catalysed by thiamine pyrophosphokinase: UFO1_0187.
* (2R)-O-Phospho-3-sulfolactate => (2R)-3-Sulfolactate. (2R)-O-Phospho-3-sulfolactate + H2O <=> (2R)-3-Sulfolactate + Orthophosphate (R05789, EC 3.1.3.71). Catalysed by 2-phosphosulfolactate phosphatase: UFO1_0369.
* (8S)-3',8-Cyclo-7,8-dihydroguanosine 5'-triphosphate => Precursor Z. (8S)-3',8-Cyclo-7,8-dihydroguanosine 5'-triphosphate + H2O <=> Precursor Z + Diphosphate (R11372, EC 4.6.1.17). Catalysed by cyclic pyranopterin monophosphate synthase: UFO1_1553.
* Molybdopterin => Adenylated molybdopterin. ATP + Molybdopterin <=> Diphosphate + Adenylated molybdopterin (R09726, EC 2.7.7.75). Catalysed by molybdopterin adenylyltransferase: UFO1_1554.
* Adenylated molybdopterin => Molybdoenzyme molybdenum cofactor. Adenylated molybdopterin + Molybdate <=> Molybdoenzyme molybdenum cofactor + AMP + H2O (R09735, EC 2.10.1.1). Catalysed by molybdopterin molybdotransferase: UFO1_1551, UFO1_1826, UFO1_1827.
* 8-Amino-7-(carboxyamino)nonanoate => Dethiobiotin. 8-Amino-7-(carboxyamino)nonanoate + ATP <=> Dethiobiotin + ADP + Orthophosphate (R12934, EC 6.3.3.3). Catalysed by dethiobiotin synthetase: UFO1_4051.
* Octanoyl-[acp] => [Glycine cleavage system H]-N6-octanoyl-L-lysine. Octanoyl-[acp] + Glycine cleavage system H <=> [Glycine cleavage system H]-N6-octanoyl-L-lysine + Acyl-carrier protein (R12428, EC 2.3.1.181). Catalysed by lipoyl(octanoyl) transferase: UFO1_2005.
* D-Ribose 5-phosphate + D-Glyceraldehyde 3-phosphate + L-Glutamine => Pyridoxal phosphate. D-Ribose 5-phosphate + D-Glyceraldehyde 3-phosphate + L-Glutamine <=> Pyridoxal phosphate + L-Glutamate + 3 H2O + Orthophosphate (R10089, EC 4.3.3.6). Catalysed by pyridoxal 5'-phosphate synthase pdxS subunit: UFO1_4442; pyridoxal 5'-phosphate synthase pdxT subunit: UFO1_4441.
* Phylloquinone => Phylloquinol. Phylloquinone + NADH + H+ <=> Phylloquinol + NAD+ (R03816, EC 1.6.5.2). Catalysed by NAD(P)H dehydrogenase (quinone): UFO1_3553.
* GTP => 7,8-Dihydroneopterin 3'-triphosphate. GTP + H2O <=> 7,8-Dihydroneopterin 3'-triphosphate + Formate (R00424, EC 3.5.4.16). Catalysed by GTP cyclohydrolase IB: UFO1_2227.
* 7,8-Dihydroneopterin 3'-triphosphate => 6-Pyruvoyltetrahydropterin. 7,8-Dihydroneopterin 3'-triphosphate <=> 6-Pyruvoyltetrahydropterin + Triphosphate (R04286, EC 4.2.3.12). Catalysed by 6-pyruvoyltetrahydropterin/6-carboxytetrahydropterin synthase: UFO1_2359.
* 4-Methyl-5-(2-phosphooxyethyl)thiazole + 4-Amino-5-hydroxymethyl-2-methylpyrimidine diphosphate => Thiamin monophosphate. 4-Amino-5-hydroxymethyl-2-methylpyrimidine diphosphate + 4-Methyl-5-(2-phosphooxyethyl)thiazole <=> Diphosphate + Thiamin monophosphate (R03223, EC 2.5.1.3). Catalysed by thiamine-phosphate pyrophosphorylase: UFO1_1306, UFO1_3217.
* Menaquinone => Menaquinol. Menaquinone + H+ + NADH <=> Menaquinol + NAD+ (R02964, EC 1.6.5.2). Catalysed by NAD(P)H dehydrogenase (quinone): UFO1_3553.
* NAD+ => NADP+. ATP + NAD+ <=> ADP + NADP+ (R00104, EC 2.7.1.23). Catalysed by NAD+ kinase: UFO1_1961.
* 6-Hydroxymethyl-7,8-dihydropterin diphosphate => N-[(7,8-Dihydropterin-6-yl)methyl]-4-(beta-D-ribofuranosyl)aniline 5'-phosphate. 6-Hydroxymethyl-7,8-dihydropterin diphosphate + 4-(beta-D-Ribofuranosyl)aniline 5'-phosphate <=> N-[(7,8-Dihydropterin-6-yl)methyl]-4-(beta-D-ribofuranosyl)aniline 5'-phosphate + Diphosphate (R10339, EC 2.5.1.105). Catalysed by 7,8-dihydropterin-6-yl-methyl-4-(beta-D-ribofuranosyl)aminobenzene 5'-phosphate synthase: UFO1_3670.
* Dihydrofolate <=> Folate. Dihydrofolate + NAD+ <=> Folate + NADH + H+ (R02235, EC 1.5.1.3). Catalysed by dihydrofolate reductase: UFO1_0352.
* Folate => Tetrahydrofolate. Tetrahydrofolate + 2 NAD+ <=> Folate + 2 NADH + 2 H+ (R00937, EC 1.5.1.3). Catalysed by dihydrofolate reductase: UFO1_0352.
* Tetrahydrofolate <=> THF-L-glutamate. ATP + Tetrahydrofolate + L-Glutamate <=> ADP + Orthophosphate + THF-L-glutamate (R00942, EC 6.3.2.17). Catalysed by dihydrofolate synthase / folylpolyglutamate synthase: UFO1_2966.
* Folate => Tetrahydrofolate. Tetrahydrofolate + 2 NADP+ <=> Folate + 2 NADPH + 2 H+ (R00940, EC 1.5.1.3). Catalysed by dihydrofolate reductase: UFO1_0352.
* Dihydrofolate <=> Folate. Dihydrofolate + NADP+ <=> Folate + NADPH + H+ (R02236, EC 1.5.1.3). Catalysed by dihydrofolate reductase: UFO1_0352.
* UDP-glucuronate <=> UDP-D-galacturonate (R01385, EC 5.1.3.6). Catalysed by UDP-glucuronate 4-epimerase: UFO1_4146.
* 4-Amino-5-hydroxymethyl-2-methylpyrimidine => 4-Amino-2-methyl-5-(phosphooxymethyl)pyrimidine. ATP + 4-Amino-5-hydroxymethyl-2-methylpyrimidine <=> ADP + 4-Amino-2-methyl-5-(phosphooxymethyl)pyrimidine (R03471, EC 2.7.1.49). Catalysed by hydroxymethylpyrimidine/phosphomethylpyrimidine kinase: UFO1_3220.
* 5-(2-Hydroxyethyl)-4-methylthiazole => 4-Methyl-5-(2-phosphooxyethyl)thiazole. ATP + 5-(2-Hydroxyethyl)-4-methylthiazole <=> ADP + 4-Methyl-5-(2-phosphooxyethyl)thiazole (R04448, EC 2.7.1.50). Catalysed by hydroxyethylthiazole kinase: UFO1_3218, UFO1_3644.
* Enzyme N6-(dihydrolipoyl)lysine <=> Enzyme N6-(lipoyl)lysine. Enzyme N6-(dihydrolipoyl)lysine + NAD+ <=> Enzyme N6-(lipoyl)lysine + NADH + H+ (R07618, EC 1.8.1.4). Catalysed by dihydrolipoyl dehydrogenase: UFO1_2006.
* Pyridoxal <=> Pyridoxal phosphate. ATP + Pyridoxal <=> ADP + Pyridoxal phosphate (R00174, EC 2.7.1.35). Catalysed by pyridoxine kinase: UFO1_1451, UFO1_3746.
* L-Methionine => S-Adenosyl-L-methionine. Orthophosphate + Diphosphate + S-Adenosyl-L-methionine <=> ATP + L-Methionine + H2O (R00177, EC 2.5.1.6). Catalysed by S-adenosylmethionine synthetase: UFO1_2393.
* Nicotinate => Nicotinate D-ribonucleotide. Nicotinate D-ribonucleotide + Diphosphate + ADP + Orthophosphate <=> Nicotinate + 5-Phospho-alpha-D-ribose 1-diphosphate + ATP + H2O + H+ (R01724, EC 6.3.4.21). Catalysed by nicotinate phosphoribosyltransferase: UFO1_2745.
* Cob(I)alamin => Cobamide coenzyme. ATP + Cob(I)alamin <=> Triphosphate + Cobamide coenzyme (R01492, EC 2.5.1.17). Catalysed by cob(I)alamin adenosyltransferase: UFO1_2044, UFO1_3825; cob(I)alamin adenosyltransferase: UFO1_1007, UFO1_2028.
* Pyridoxine <=> Pyridoxine phosphate. ATP + Pyridoxine <=> ADP + Pyridoxine phosphate (R01909, EC 2.7.1.35). Catalysed by pyridoxine kinase: UFO1_1451, UFO1_3746.
* L-Cysteine => [Enzyme]-S-sulfanylcysteine. [Enzyme]-cysteine + L-Cysteine <=> [Enzyme]-S-sulfanylcysteine + L-Alanine (R07460, EC 2.8.1.7). Catalysed by cysteine desulfurase: UFO1_1922.
* 7,8-Dihydrobiopterin => Tetrahydrobiopterin. Tetrahydrobiopterin + NADP+ <=> 7,8-Dihydrobiopterin + NADPH + H+ (R11765, EC 1.5.1.3). Catalysed by dihydrofolate reductase: UFO1_0352.
* THF-polyglutamate <=> THF-polyglutamate. ATP + THF-polyglutamate(n) + L-Glutamate <=> ADP + Orthophosphate + THF-polyglutamate(n+1) (R04241, EC 6.3.2.17). Catalysed by dihydrofolate synthase / folylpolyglutamate synthase: UFO1_2966.

## Modules complete in this genome
* Tetrahydrofolate biosynthesis, GTP => THF (M00126)
* Adenine ribonucleotide biosynthesis, IMP => ADP,ATP (M00049)
* Pyrimidine ribonucleotide biosynthesis, UMP => UDP/UTP,CDP/CTP (M00052)
* C1-unit interconversion, prokaryotes (M00140)
* NAD biosynthesis, aspartate => quinolinate => NAD (M00115)
* Coenzyme A biosynthesis, pantothenate => CoA (M00120)
* Cobalamin biosynthesis, cobyrinate a,c-diamide => cobalamin (M00122)
* Heme biosynthesis, archaea, siroheme => heme (M00847)
* Pyridoxal phosphate biosynthesis, R5P + glyceraldehyde-3P + glutamine => pyridoxal-P (M00916)
* Cobalamin biosynthesis, anaerobic, uroporphyrinogen III => sirohydrochlorin => cobyrinate a,c-diamide (M00924)
